Fructose and mannose metabolism in Lactobacillus paracasei LPC 37
Subsystem of AGORA2 Lactobacillus paracasei LPC 37, a genome-scale metabolic model of Lactobacillus paracasei LPC 37, version 2.01. It holds 19 reactions and 48 genes.
Reactions are grouped by the subsystem they have in other AGORA2 strains.

- ATP + Erythritol <=> ADP + D-Erythritol 4-phosphate in the cytoplasm. ATP:erythritol 4-phosphotransferase, encoded by LCALPC37_RS04935 or LCALPC37_RS02990 or WP_003569146.1 or WP_003581235.1.
- ATP + L-fucose => ADP + L-Fucose 1-phosphate + H+ in the cytoplasm. Fucokinase (EC 2.7.1.52), encoded by WP_003567852.1 or LCALPC37_RS07885 or LCALPC37_RS04945 or WP_003565298.1. MetaNetX MNXR99595.
- D-Mannitol 1-phosphate + NAD+ <=> D-Fructose 6-phosphate + H+ + NADH in the cytoplasm. mannitol-1-phosphate 5-dehydrogenase (EC 1.1.1.17), encoded by WP_003577696.1 or WP_012492222.1 or LCALPC37_RS12990 or LCALPC37_RS11835 or LCALPC37_RS05100 or WP_014951599.1 or WP_012492222.1 or WP_003577696.1 or LCALPC37_RS12990 or LCALPC37_RS11835 or LCALPC37_RS05100 or WP_014951599.1. MetaNetX MNXR83262.
- ADP + D-Fructose 6-phosphate <=> AMP + D-Fructose 1,6-bisphosphate + H+ in the cytoplasm. ADP:D-fructose-6-phosphate 1-phosphotransferase, encoded by LCALPC37_RS01130 or WP_003563212.1.
- D-Fructose 6-phosphate + ITP(3-) <=> D-Fructose 1,6-bisphosphate + H+ + IDP(3-) in the cytoplasm. ITP:D-fructose-6-phosphate 1-phosphotransferase, encoded by LCALPC37_RS13540.
- D-Fructose 6-phosphate + phosphate => Acetyl phosphate + D-Erythrose 4-phosphate + H2O in the cytoplasm. D-Fructose-6-phosphate D-erythrose-4-phosphate-lyase (EC 4.1.2.22), encoded by LCALPC37_RS12745 or LCALPC37_RS06235. MetaNetX MNXR84793.
- D-Mannose 6-phosphate <=> D-Fructose 6-phosphate in the cytoplasm. Mannose-6-Phosphate Isomerase (EC 5.3.1.8), encoded by LCALPC37_RS01310 or WP_012490883.1. KEGG R01819; MetaNetX MNXR101382.
- NAD+ + D-Sorbitol 6-phosphate <=> D-Fructose 6-phosphate + H+ + NADH in the cytoplasm. sorbitol-6-phosphate dehydrogenase (EC 1.1.1.140), encoded by LCALPC37_RS13015 or WP_003586818.1 or WP_003586764.1 or WP_003581320.1 or WP_003577685.1 or WP_003581320.1 or WP_003577685.1 or LCALPC37_RS13015 or WP_003586818.1 or WP_003586764.1. MetaNetX MNXR84172.
- D-Fructose 6-phosphate + UTP => D-Fructose 1,6-bisphosphate + H+ + UDP in the cytoplasm. UTP:D-Fructose-6-Phosphate 1-Phosphotransferase, encoded by LCALPC37_RS13540. MetaNetX MNXR105312.
- H2O + mannotriose (beta-1,4) <=> D-Galactose + Melibiose in the cytoplasm. Alpha-galactosidase (EC 3.2.1.22), encoded by LCALPC37_RS0114335 or LCALPC37_RS06055 or LCALPC37_RS0114430 or LCALPC37_RS09190 or WP_003590320.1 or WP_003607252.1 or LCALPC37_RS0114310 or LCALPC37_RS0114810. MetaNetX MNXR79744.
- D-Mannose 1-phosphate <=> D-Mannose 6-phosphate in the cytoplasm. Phosphomannomutase (EC 5.4.2.8), encoded by LCALPC37_RS09595. Rhea 11143; KEGG R01818; MetaNetX MNXR101729.
- L-Rhamnulose 1-phosphate <=> Dihydroxyacetone phosphate + (S)-lactaldehyde in the cytoplasm. Rhamnulose-1-phosphate aldolase (EC 4.1.2.19), encoded by LCALPC37_RS12745 or LCALPC37_RS06235. MetaNetX MNXR84117.
- D-Fructose 1-phosphate <=> Dihydroxyacetone phosphate + D-Glyceraldehyde in the cytoplasm. D-Fructose 1-Phosphate D-Glyceraldehyde-3-Phosphate-Lyase (EC 4.1.2.13), encoded by LCALPC37_RS12925 or LCALPC37_RS13085 or LCALPC37_RS05695 or LCALPC37_RS04300 or LCALPC37_RS11135 or LCALPC37_RS11635. Rhea 30854; KEGG R02568; MetaNetX MNXR99460.
- H2O + NAD+ + Salicylaldehyde <=> 2 H+ + NADH + Salicylic acid, o-Hydroxybenzoic acid in the cytoplasm. salicylaldehyde:NAD+ oxidoreductase, encoded by LCALPC37_RS07080 or WP_003577304.1.
- NADPH + L-Sorbose 1-phosphate <=> NADP+ + D-Sorbitol 6-phosphate in the cytoplasm. L-sorbose 1-phosphate reductase (EC 1.1.1.-), encoded by LCALPC37_RS12960 or WP_003586814.1. MetaNetX MNXR59462.
- D-glucose <=> D-Fructose in the cytoplasm. xylose isomerase (EC 5.3.1.5), encoded by LCALPC37_RS08140 or WP_003566494.1. MetaNetX MNXR93649.
- ATP + D-Fructose => ADP + D-Fructose 6-phosphate + H+ in the cytoplasm. Hexokinase (D-Fructose:ATP) (EC 2.7.1.1, 2.7.1.4), no gene assigned. KEGG R00867; MetaNetX MNXR100614.
- ATP + D-Fructose => ADP + D-Fructose 1-phosphate + H+ in the cytoplasm. Ketohexokinase (EC 2.7.1.3), encoded by LCALPC37_RS01780. Rhea 18148; KEGG R00866; MetaNetX MNXR100936.
- D-Tagatose 6-phosphate + UTP <=> H+ + D-Tagatose 1,6-biphosphate + UDP in the cytoplasm. UTP:D-Tagatose 6-phosphate 1-phosphotransferase, encoded by LCALPC37_RS13540.